One subsystem of KBase model GCF_000294775.2, a genome-scale metabolic model of Cytobacillus oceanisediminis 2691: 4 reactions and 7 genes.
The model file names no subsystems; reactions are grouped by the subsystem or pathway that their identifiers have in BiGG, VMH, KEGG or MetaCyc, so a group may be only a fragment of its pathway.

1. Na+/Proline-L symporter
   L-Proline [extracellular space] + Na+ [extracellular space] <=> L-Proline [cytosol] + Na+ [cytosol]
   Genes: A361_RS05990 and A361_RS01960

2. calcium transport in/out via proton antiporter, EC 2.A.19.-.-
   Ca2+ [cytosol] + H+ [extracellular space] <=> Ca2+ [extracellular space] + H+ [cytosol]
   Genes: A361_RS05720

3. L-lactate reversible transport via proton symport
   H+ [extracellular space] + L-Lactate [extracellular space] <=> H+ [cytosol] + L-Lactate [cytosol]
   Genes: A361_RS17840 and A361_RS26700

4. phosphate transport in/out via three Na+ symporter, EC 2.A.58.-.-
   Phosphate [extracellular space] + 3 Na+ [extracellular space] <=> Phosphate [cytosol] + 3 Na+ [cytosol]
   Genes: A361_RS20940 and A361_RS21150

Genes: A361_RS05990, A361_RS01960, A361_RS05720, A361_RS17840, A361_RS26700, A361_RS20940, A361_RS21150

Subsystem: Transport, extracellular